1121308.8.PATRIC.KEGGprot.bhi (csbl/cdifficile_diet_interactions): Nitrogen metabolism
Organism: an organism or community that the file does not name
7 reactions and 17 genes.
The model file names no subsystems; reactions are grouped by the subsystem or pathway that their identifiers have in BiGG, VMH, KEGG or MetaCyc, so a group may be only a fragment of its pathway.
Gene identifiers with a prefix, such as lrs:PX52LOC_04805, appear to be sequence matches in KEGG and can belong to other species.

1. Nitrile aminohydrolase, EC 3.5.5.1, 3.5.5.2, 3.5.5.5
   R-CN + 2 H2O <=> Carboxylic acid + NH3  (cytosol)
   Genes: lrs:PX52LOC_04805 or cdf:CD630_28420

2. ATP:carbamate phosphotransferase, EC 2.7.2.2
   Carbamate + ATP <=> ADP + Carbamoylphosphate  (cytosol)
   Genes: cdf:CD630_35900 or cdf:CD630_35890 or cdf:CD630_35910 or cdf:CD630_35880 or haxi:HAALTHF_04080n or ctc:CTC_01706

3. reduced ferredoxin:dinitrogen oxidoreductase (ATP-hydrolysing), EC 1.18.6.1
   N2 + 16 H2O + 16 ATP + 8 Reducedferredoxin <=> H2 + 16 ADP + 16 Phosphate + 2 NH3 + 6 H+ + 8 Oxidizedferredoxin  (cytosol)
   Genes: mzi:HWN40_01995

4. Ferredoxin--Nitrite Reductase, EC 1.7.7.1
   7 H+ + Nitrite + 6 Reducedferredoxin <=> 2 H2O + NH3 + 6 Oxidizedferredoxin  (cytosol)
   Genes: cdf:CD630_24310

5. ethylnitronate:oxygen 2-oxidoreductase (nitrite-forming), EC 1.13.12.16
   Ethylnitronate + O2 + H+ + FMNH2 <=> H2O + FMN + Acetaldehyde + Nitrite  (cytosol)
   Genes: pdc:CDIF630_02349 or amij:EQM06_11510

6. ammonium-hydroxide:NADP+ oxidoreductase, EC 1.7.1.4
   3 NADH + 4 H+ + Nitrite => NH4OH + H2O + 3 NAD  (cytosol)
   Genes: ctc:CTC_02521 or cad:Curi_c17840 or cbj:H04402_01403 or fva:FV113G1_06790

7. Hydroxylamine Reductase (Nadh), EC 1.7.1.10, 1.7.99.1
   Hydroxylamine + NADH + 2 H+ => H2O + NAD + NH3  (cytosol)
   Genes: cdf:CD630_21680